Fatty acid synthesis in Acinetobacter lwoffii WJ10621 (part 2 of 2)
Subsystem of AGORA 1.03 Acinetobacter lwoffii WJ10621, a genome-scale metabolic model of Acinetobacter lwoffii WJ10621. It holds 146 reactions and 24 genes.

reaction | equation | compartment | EC | gene rule | PMID
10-methyl-trans-undec-2-enoyl-ACPNAD+ oxidoreductase (A-specific) | 10-methyl-trans-undec-2-enoyl-ACP + proton + Nicotinamide adenine dinucleotide - reduced → 10-methyl-undecanoyl-ACP + Nicotinamide adenine dinucleotide | cytosol | - | g.23426.CDS.2288 | -
10-methyl-undecanoyl-ACPmalonyl-[acyl-carrier-protein] C-acyltransferase (decarboxylating) | 10-methyl-undecanoyl-ACP + proton + Malonyl-[acyl-carrier protein] → 12-methyl-3-oxo-tridecanoyl-ACP + acyl carrier protein + carbon dioxide | cytosol | - | unknown gene and g.23426.CDS.947 | -
12-methyl-3-oxo-tridecanoyl-ACPNADP+ oxidoreductase | 12-methyl-3-oxo-tridecanoyl-ACP + proton + Nicotinamide adenine dinucleotide phosphate - reduced ⇌ 12-methyl-3-hydroxy-tridecanoyl-ACP + Nicotinamide adenine dinucleotide phosphate | cytosol | - | g.23426.CDS.433 or g.23426.CDS.1212 or g.23426.CDS.2493 or g.23426.CDS.2845 or g.23426.CDS.769 or g.23426.CDS.2369 | -
12-methyl-trans-tridec-2-enoyl-ACPNAD+ oxidoreductase (A-specific) | 12-methyl-trans-tridec-2-enoyl-ACP + proton + Nicotinamide adenine dinucleotide - reduced → 12-methyl-tridecanoyl-ACP + Nicotinamide adenine dinucleotide | cytosol | - | g.23426.CDS.2288 | -
12-methyl-tridecanoyl-ACPmalonyl-[acyl-carrier-protein] C-acyltransferase (decarboxylating) | 12-methyl-tridecanoyl-ACP + proton + Malonyl-[acyl-carrier protein] → 14-methyl-3-oxo-pentadecanoyl-ACP + acyl carrier protein + carbon dioxide | cytosol | - | unknown gene and g.23426.CDS.947 | -
14-methyl-3-oxo-pentadecanoyl-ACPNADP+ oxidoreductase | 14-methyl-3-oxo-pentadecanoyl-ACP + proton + Nicotinamide adenine dinucleotide phosphate - reduced ⇌ 14-methyl-3-hydroxy-pentadecanoyl-ACP + Nicotinamide adenine dinucleotide phosphate | cytosol | - | g.23426.CDS.433 or g.23426.CDS.2845 or g.23426.CDS.2493 or g.23426.CDS.1212 or g.23426.CDS.769 or g.23426.CDS.2369 | -
14-methyl-trans-pentadec-2-enoyl-ACPNAD+ oxidoreductase (A-specific) | 14-methyl-trans-pentadec-2-enoyl-ACP + proton + Nicotinamide adenine dinucleotide - reduced → 14-methyl-pentadecanoyl-ACP + Nicotinamide adenine dinucleotide | cytosol | - | g.23426.CDS.2288 | -
4-methyl-trans-pent-2-enoyl-ACPNAD+ oxidoreductase (A-specific) | 4-methyl-trans-pent-2-enoyl-ACP + proton + Nicotinamide adenine dinucleotide - reduced → 4-methyl-pentanoyl-ACP + Nicotinamide adenine dinucleotide | cytosol | - | g.23426.CDS.2288 | -
4-methyl-pentanoyl-ACPmalonyl-[acyl-carrier-protein] C-acyltransferase (decarboxylating) | 4-methyl-pentanoyl-ACP + proton + Malonyl-[acyl-carrier protein] → 6-methyl-3-oxo-heptanoyl-ACP + acyl carrier protein + carbon dioxide | cytosol | - | g.23426.CDS.947 and unknown gene | -
6-methyl-3-oxo-heptanoyl-ACPNADP+ oxidoreductase | 6-methyl-3-oxo-heptanoyl-ACP + proton + Nicotinamide adenine dinucleotide phosphate - reduced ⇌ 6-methyl-3-hydroxy-heptanoyl-ACP + Nicotinamide adenine dinucleotide phosphate | cytosol | - | g.23426.CDS.433 or g.23426.CDS.769 or g.23426.CDS.2493 or g.23426.CDS.2845 or g.23426.CDS.1212 or g.23426.CDS.2369 | -
6-methyl-trans-hept-2-enoyl-ACPNAD+ oxidoreductase (A-specific) | 6-methyl-trans-hept-2-enoyl-ACP + proton + Nicotinamide adenine dinucleotide - reduced → 6-methyl-heptanoyl-ACP + Nicotinamide adenine dinucleotide | cytosol | - | g.23426.CDS.2288 | -
6-methyl-heptanoyl-ACPmalonyl-[acyl-carrier-protein] C-acyltransferase (decarboxylating) | 6-methyl-heptanoyl-ACP + proton + Malonyl-[acyl-carrier protein] → 8-methyl-3-oxo-nonanoyl-ACP + acyl carrier protein + carbon dioxide | cytosol | - | unknown gene and g.23426.CDS.947 | -
8-methyl-3-oxo-nonanoyl-ACPNADP+ oxidoreductase | 8-methyl-3-oxo-nonanoyl-ACP + proton + Nicotinamide adenine dinucleotide phosphate - reduced ⇌ 8-methyl-3-hydroxy-nonanoyl-ACP + Nicotinamide adenine dinucleotide phosphate | cytosol | - | g.23426.CDS.2369 or g.23426.CDS.433 or g.23426.CDS.2845 or g.23426.CDS.2493 or g.23426.CDS.1212 or g.23426.CDS.769 | -
8-methyl-trans-non-2-enoyl-ACPNAD+ oxidoreductase (A-specific) | 8-methyl-trans-non-2-enoyl-ACP + proton + Nicotinamide adenine dinucleotide - reduced → 8-methyl-nonanoyl-ACP + Nicotinamide adenine dinucleotide | cytosol | - | g.23426.CDS.2288 | -
8-methyl-nonanoyl-ACPmalonyl-[acyl-carrier-protein] C-acyltransferase (decarboxylating) | 8-methyl-nonanoyl-ACP + proton + Malonyl-[acyl-carrier protein] → 10-methyl-3-oxo-undecanoyl-ACP + acyl carrier protein + carbon dioxide | cytosol | - | unknown gene and g.23426.CDS.947 | -
10-methyl-3-oxo-undecanoyl-ACPNADP+ oxidoreductase | 10-methyl-3-oxo-undecanoyl-ACP + proton + Nicotinamide adenine dinucleotide phosphate - reduced ⇌ 10-methyl-3-hydroxy-undecanoyl-ACP + Nicotinamide adenine dinucleotide phosphate | cytosol | - | g.23426.CDS.2369 or g.23426.CDS.433 or g.23426.CDS.769 or g.23426.CDS.2845 or g.23426.CDS.2493 or g.23426.CDS.1212 | -
3-hydroxyacyl-CoA dehydratase (3-hydroxyisobutyryl-CoA) | 2-Methylprop-2-enoyl-CoA + Water → (S)-3-Hydroxyisobutyryl-CoA | cytosol | 4.2.1.17 | g.23426.CDS.2127 or g.23426.CDS.1228 or g.23426.CDS.1632 or g.23426.CDS.24 or g.23426.CDS.1260 or g.23426.CDS.1521 | -
2-Methylprop-2-enoyl-CoA (2-Methylbut-2-enoyl-CoA) | 2-methylcrotonoyl-CoA(4-) + Water ⇌ (2S,3S)-3-hydroxy-2-methylbutanoyl-CoA(4-) | cytosol | - | (g.23426.CDS.1632 or g.23426.CDS.24 or g.23426.CDS.1521 or g.23426.CDS.1260 or g.23426.CDS.1228 or g.23426.CDS.2127) or g.23426.CDS.2964 | -
3-hydroxyacyl-CoA dehydrogenase (2-Methylacetoacetyl-CoA) | (2S,3S)-3-hydroxy-2-methylbutanoyl-CoA(4-) + Nicotinamide adenine dinucleotide ⇌ 2-methylacetoacetyl-CoA(4-) + proton + Nicotinamide adenine dinucleotide - reduced | cytosol | 1.1.1.178, 1.1.1.35 | ((g.23426.CDS.1632 or g.23426.CDS.1521 or g.23426.CDS.1260 or g.23426.CDS.2964) and g.23426.CDS.2964) or (g.23426.CDS.2964 or g.23426.CDS.1632 or g.23426.CDS.1260 or g.23426.CDS.1521) | -
fatty-acid--CoA ligase (tetradecanoate) | ATP + Coenzyme A + tetradecanoate (n-C14:0) ⇌ AMP + Diphosphate + Tetradecanoyl-CoA (n-C14:0CoA) | cytosol | - | g.23426.CDS.934 or g.23426.CDS.1362 or g.23426.CDS.1054 or g.23426.CDS.1645 | -
fatty-acid--CoA ligase (hexadecanoate) | ATP + Coenzyme A + Hexadecanoate (n-C16:0) ⇌ AMP + Palmitoyl-CoA (n-C16:0CoA) + Diphosphate | cytosol | 6.2.1.3 | g.23426.CDS.934 or g.23426.CDS.1362 or g.23426.CDS.1054 or g.23426.CDS.1645 | -
Fatty-Acid- Coenzyme A Ligase (Hexadecenoate) | ATP + Coenzyme A + Hexadecenoate (n-C16:1) ⇌ AMP + Hexadecenoyl-CoA (n-C16:1CoA) + Diphosphate | cytosol | - | g.23426.CDS.1645 or g.23426.CDS.1054 or g.23426.CDS.934 or g.23426.CDS.1362 | -
fatty-acid--CoA ligase (octadecanoate) | ATP + Coenzyme A + octadecanoate (n-C18:0) ⇌ AMP + Diphosphate + Stearoyl-CoA (n-C18:0CoA) | cytosol | 6.2.1.3 | g.23426.CDS.1645 or g.23426.CDS.1362 or g.23426.CDS.934 or g.23426.CDS.1054 | -
fatty-acid--CoA ligase (octadecenoate) | ATP + Coenzyme A + octadecenoate (n-C18:1) ⇌ AMP + Octadecenoyl-CoA (n-C18:1CoA) + Diphosphate | cytosol | - | g.23426.CDS.1645 or g.23426.CDS.1054 or g.23426.CDS.934 or g.23426.CDS.1362 | -
fatty-acid--CoA ligase (ANTEISO15) | ATP + Coenzyme A + Fatty acid (Anteiso-C15:0) ⇌ fa4coa,Anteiso-C15:0 CoA Anteisopentadecanoyl-CoA + AMP + Diphosphate | cytosol | - | g.23426.CDS.1054 or g.23426.CDS.934 or g.23426.CDS.1362 or g.23426.CDS.1645 | -
fatty-acid--CoA ligase (ANTEISO17) | ATP + Coenzyme A + Fatty acid (Anteiso-C17:0) ⇌ fa12coa,Anteiso-C17:0 CoA Anteisoheptadecanoyl-CoA + AMP + Diphosphate | cytosol | - | g.23426.CDS.1645 or g.23426.CDS.1362 or g.23426.CDS.934 or g.23426.CDS.1054 | -
fatty-acid--CoA ligase (ISO14) | ATP + Coenzyme A + Fatty acid (Iso-C14:0) ⇌ AMP + fa1coa,Iso-C14:0 CoA Isotetradecanoyl-CoA + Diphosphate | cytosol | - | g.23426.CDS.1645 or g.23426.CDS.1054 or g.23426.CDS.1362 or g.23426.CDS.934 | -
fatty-acid--CoA ligase (ISO15) | ATP + Coenzyme A + Fatty acid (Iso-C15:0) ⇌ AMP + fa3coa,Iso-C15:0 CoA Isopentadecanoyl-CoA + Diphosphate | cytosol | - | g.23426.CDS.1645 or g.23426.CDS.1054 or g.23426.CDS.1362 or g.23426.CDS.934 | -
fatty-acid--CoA ligase (ISO16) | ATP + Coenzyme A + Fatty acid (iso-C16:0) ⇌ AMP + fa6coa,Iso-C16:0 CoA Isohexadecanoyl-CoA + Diphosphate | cytosol | - | g.23426.CDS.1645 or g.23426.CDS.934 or g.23426.CDS.1362 or g.23426.CDS.1054 | -
fatty-acid--CoA ligase (ISO17) | ATP + Coenzyme A + Fatty acid (Iso-C17:0) ⇌ AMP + fa11coa, Iso-C17:0 CoA Isoheptadecanoyl-CoA + Diphosphate | cytosol | - | g.23426.CDS.1054 or g.23426.CDS.1362 or g.23426.CDS.934 or g.23426.CDS.1645 | -
3-hydroxyacyl-CoA dehydrogenase (acetoacetyl-CoA) | Acetoacetyl-CoA + proton + Nicotinamide adenine dinucleotide - reduced ⇌ (S)-3-hydroxybutanoyl-CoA(4-) + Nicotinamide adenine dinucleotide | cytosol | 1.1.1.35 | (g.23426.CDS.2964 and (g.23426.CDS.2964 or g.23426.CDS.1521 or g.23426.CDS.1260 or g.23426.CDS.1632)) or (g.23426.CDS.1632 or g.23426.CDS.1260 or g.23426.CDS.1521 or g.23426.CDS.2964) | -
3-hydroxyacyl-CoA dehydratase (3-hydroxybutanoyl-CoA) | (S)-3-hydroxybutanoyl-CoA(4-) ⇌ crotonoyl-CoA(4-) + Water | cytosol | 4.2.1.150, 4.2.1.17, 4.2.1.55 | g.23426.CDS.2127 or g.23426.CDS.1228 or g.23426.CDS.24 or g.23426.CDS.1632 or g.23426.CDS.1260 or g.23426.CDS.1521 | -
3-hydroxyacyl-CoA dehydrogenase (3-oxohexanoyl-CoA) | 3-Oxohexanoyl-CoA + proton + Nicotinamide adenine dinucleotide - reduced ⇌ (S)-3-Hydroxyhexanoyl-CoA + Nicotinamide adenine dinucleotide | cytosol | 1.1.1.211, 1.1.1.35 | (g.23426.CDS.2964 and (g.23426.CDS.1521 or g.23426.CDS.1260 or g.23426.CDS.1632 or g.23426.CDS.2964)) or (g.23426.CDS.2964 or g.23426.CDS.1260 or g.23426.CDS.1521 or g.23426.CDS.1632) | -
3-hydroxyacyl-CoA dehydrogenase (3-oxooctanoyl-CoA) | 3-Oxooctanoyl-CoA + proton + Nicotinamide adenine dinucleotide - reduced ⇌ (S)-3-Hydroxyoctanoyl-CoA + Nicotinamide adenine dinucleotide | cytosol | 1.1.1.211, 1.1.1.35 | ((g.23426.CDS.1632 or g.23426.CDS.1260 or g.23426.CDS.1521 or g.23426.CDS.2964) and g.23426.CDS.2964) or (g.23426.CDS.1632 or g.23426.CDS.1521 or g.23426.CDS.1260 or g.23426.CDS.2964) | -
3-hydroxyacyl-CoA dehydratase (3-hydroxyoctanoyl-CoA) | (S)-3-Hydroxyoctanoyl-CoA ⇌ Water + trans-Oct-2-enoyl-CoA | cytosol | 4.2.1.17, 4.2.1.74 | g.23426.CDS.1521 or g.23426.CDS.1260 or g.23426.CDS.24 or g.23426.CDS.1632 or g.23426.CDS.2127 or g.23426.CDS.1228 | -
acyl-CoA dehydrogenase (octanoyl-CoA), reversed | proton + Nicotinamide adenine dinucleotide - reduced + trans-Oct-2-enoyl-CoA → Nicotinamide adenine dinucleotide + Octanoyl-CoA (n-C8:0CoA) | cytosol | - | g.23426.CDS.108 or g.23426.CDS.2834 or g.23426.CDS.992 or g.23426.CDS.575 | -
3-hydroxyacyl-CoA dehydrogenase (3-oxodecanoyl-CoA) | 3-Oxodecanoyl-CoA + proton + Nicotinamide adenine dinucleotide - reduced ⇌ (S)-3-Hydroxydecanoyl-CoA + Nicotinamide adenine dinucleotide | cytosol | 1.1.1.211, 1.1.1.35 | ((g.23426.CDS.2964 or g.23426.CDS.1632 or g.23426.CDS.1260 or g.23426.CDS.1521) and g.23426.CDS.2964) or (g.23426.CDS.1632 or g.23426.CDS.1521 or g.23426.CDS.1260 or g.23426.CDS.2964) | -
3-hydroxyacyl-CoA dehydratase (3-hydroxydecanoyl-CoA) | (S)-3-Hydroxydecanoyl-CoA ⇌ trans-Dec-2-enoyl-CoA + Water | cytosol | 4.2.1.17, 4.2.1.74 | g.23426.CDS.24 or g.23426.CDS.1632 or g.23426.CDS.1521 or g.23426.CDS.1260 or g.23426.CDS.2127 or g.23426.CDS.1228 | -
acyl-CoA dehydrogenase (decanoyl-CoA), reversed | trans-Dec-2-enoyl-CoA + proton + Nicotinamide adenine dinucleotide - reduced → Decanoyl-CoA (n-C10:0CoA) + Nicotinamide adenine dinucleotide | cytosol | - | g.23426.CDS.992 or g.23426.CDS.575 or g.23426.CDS.2834 or g.23426.CDS.108 | -
3-hydroxyacyl-CoA dehydrogenase (3-oxododecanoyl-CoA) | 3-Oxododecanoyl-CoA + proton + Nicotinamide adenine dinucleotide - reduced ⇌ (S)-3-Hydroxydodecanoyl-CoA + Nicotinamide adenine dinucleotide | cytosol | 1.1.1.211, 1.1.1.35 | ((g.23426.CDS.1632 or g.23426.CDS.1260 or g.23426.CDS.1521 or g.23426.CDS.2964) and g.23426.CDS.2964) or (g.23426.CDS.2964 or g.23426.CDS.1632 or g.23426.CDS.1521 or g.23426.CDS.1260) | -
3-hydroxyacyl-CoA dehydratase (3-hydroxydodecanoyl-CoA) | (S)-3-Hydroxydodecanoyl-CoA ⇌ trans-Dodec-2-enoyl-CoA + Water | cytosol | 4.2.1.17, 4.2.1.74 | g.23426.CDS.1260 or g.23426.CDS.1521 or g.23426.CDS.1632 or g.23426.CDS.24 or g.23426.CDS.1228 or g.23426.CDS.2127 | -
acyl-CoA dehydrogenase (dodecanoyl-CoA), reversed | trans-Dodec-2-enoyl-CoA + proton + Nicotinamide adenine dinucleotide - reduced → Dodecanoyl-CoA (n-C12:0CoA) + Nicotinamide adenine dinucleotide | cytosol | - | g.23426.CDS.108 or g.23426.CDS.2834 or g.23426.CDS.575 or g.23426.CDS.992 | -
3-hydroxyacyl-CoA dehydrogenase (3-oxotetradecanoyl-CoA) | 3-Oxotetradecanoyl-CoA + proton + Nicotinamide adenine dinucleotide - reduced ⇌ (S)-3-Hydroxytetradecanoyl-CoA + Nicotinamide adenine dinucleotide | cytosol | 1.1.1.211, 1.1.1.35 | ((g.23426.CDS.2964 or g.23426.CDS.1260 or g.23426.CDS.1521 or g.23426.CDS.1632) and g.23426.CDS.2964) or (g.23426.CDS.1521 or g.23426.CDS.1260 or g.23426.CDS.1632 or g.23426.CDS.2964) | -
3-hydroxyacyl-CoA dehydratase (3-hydroxytetradecanoyl-CoA) | (S)-3-Hydroxytetradecanoyl-CoA ⇌ Water + trans-Tetradec-2-enoyl-CoA | cytosol | 4.2.1.17, 4.2.1.74 | g.23426.CDS.24 or g.23426.CDS.1632 or g.23426.CDS.1521 or g.23426.CDS.1260 or g.23426.CDS.2127 or g.23426.CDS.1228 | -
acyl-CoA dehydrogenase (tetradecanoyl-CoA), reversed | proton + Nicotinamide adenine dinucleotide - reduced + trans-Tetradec-2-enoyl-CoA → Nicotinamide adenine dinucleotide + Tetradecanoyl-CoA (n-C14:0CoA) | cytosol | - | g.23426.CDS.575 or g.23426.CDS.992 or g.23426.CDS.2834 or g.23426.CDS.108 | -
3-hydroxyacyl-CoA dehydrogenase (3-oxohexadecanoyl-CoA) | 3-oxopalmitoyl-CoA(4-) + proton + Nicotinamide adenine dinucleotide - reduced ⇌ (S)-3-Hydroxyhexadecanoyl-CoA + Nicotinamide adenine dinucleotide | cytosol | 1.1.1.211, 1.1.1.35 | (g.23426.CDS.2964 and (g.23426.CDS.1632 or g.23426.CDS.1521 or g.23426.CDS.1260 or g.23426.CDS.2964)) or (g.23426.CDS.1632 or g.23426.CDS.1260 or g.23426.CDS.1521 or g.23426.CDS.2964) | -
3-hydroxyacyl-CoA dehydratase (3-hydroxyhexadecanoyl-CoA) | (S)-3-Hydroxyhexadecanoyl-CoA ⇌ Water + trans-Hexadec-2-enoyl-CoA | cytosol | 4.2.1.17, 4.2.1.74 | g.23426.CDS.2127 or g.23426.CDS.1228 or g.23426.CDS.24 or g.23426.CDS.1632 or g.23426.CDS.1521 or g.23426.CDS.1260 | -
acyl-CoA dehydrogenase (hexadecanoyl-CoA), irreversible | proton + trans-Hexadec-2-enoyl-CoA + Nicotinamide adenine dinucleotide - reduced → Nicotinamide adenine dinucleotide + Palmitoyl-CoA (n-C16:0CoA) | cytosol | - | g.23426.CDS.992 or g.23426.CDS.575 or g.23426.CDS.2834 or g.23426.CDS.108 | -
3-hydroxyadipyl-CoA dehydrogenase (NADH) | (3S)-3-Hydroxyadipyl-CoA + Nicotinamide adenine dinucleotide → proton + Nicotinamide adenine dinucleotide - reduced + 3-Oxoadipyl-CoA | cytosol | 1.1.1.157, 1.1.1.35 | ((g.23426.CDS.1260 or g.23426.CDS.1521 or g.23426.CDS.1632 or g.23426.CDS.2964) and g.23426.CDS.2964) or (g.23426.CDS.2964 or g.23426.CDS.1632 or g.23426.CDS.1260 or g.23426.CDS.1521) | -
beta-ketoacyl-ACP synthase | Acetyl-ACP + proton + Malonyl-[acyl-carrier protein] → acyl carrier protein + Acetoacetyl-ACP + carbon dioxide | cytosol | 2.3.1.-, 2.3.1.179, 2.3.1.180 | (g.23426.CDS.947 and unknown gene) or g.23426.CDS.1328 | -
3-oxoacyl-[acyl-carrier-protein] reductase (n-C4:0) | Acetoacetyl-ACP + proton + Nicotinamide adenine dinucleotide phosphate - reduced ⇌ (3R)-3-Hydroxyacyl-[acyl-carrier protein] + Nicotinamide adenine dinucleotide phosphate | cytosol | 1.1.1.100 | g.23426.CDS.2369 or g.23426.CDS.2493 or g.23426.CDS.2845 or g.23426.CDS.1212 or g.23426.CDS.769 or g.23426.CDS.433 | -
3-hydroxyacyl-[acyl-carrier-protein] dehydratase (n-C4:0) | (3R)-3-Hydroxyacyl-[acyl-carrier protein] → But-2-enoyl-[acyl-carrier protein] + Water | cytosol | 4.2.1.58 | - | -
enoyl-[acyl-carrier-protein] reductase (NADH) (n-C4:0) | But-2-enoyl-[acyl-carrier protein] + proton + Nicotinamide adenine dinucleotide - reduced → Butyryl-ACP (n-C4:0ACP) + Nicotinamide adenine dinucleotide | cytosol | 2.3.1.- | g.23426.CDS.2288 | -
3-oxoacyl-[acyl-carrier-protein] synthase (n-C6:0) | Butyryl-ACP (n-C4:0ACP) + proton + Malonyl-[acyl-carrier protein] → 3-Oxohexanoyl-[acyl-carrier protein] + acyl carrier protein + carbon dioxide | cytosol | 2.3.1.86 | (g.23426.CDS.947 and unknown gene) or g.23426.CDS.1328 | -
3-oxoacyl-[acyl-carrier-protein] reductase (n-C6:0) | 3-Oxohexanoyl-[acyl-carrier protein] + proton + Nicotinamide adenine dinucleotide phosphate - reduced ⇌ (R)-3-Hydroxyhexanoyl-[acyl-carrier protein] + Nicotinamide adenine dinucleotide phosphate | cytosol | 1.1.1.100, 2.3.1.-, 2.3.1.85 | g.23426.CDS.433 or g.23426.CDS.769 or g.23426.CDS.1212 or g.23426.CDS.2493 or g.23426.CDS.2845 or g.23426.CDS.2369 | -
3-hydroxyacyl-[acyl-carrier-protein] dehydratase (n-C6:0) | (R)-3-Hydroxyhexanoyl-[acyl-carrier protein] → Water + trans-Hex-2-enoyl-[acyl-carrier protein] | cytosol | 2.3.1.-, 2.3.1.85, 2.3.1.86 | - | -
enoyl-[acyl-carrier-protein] reductase (NADH) (n-C6:0) | proton + Nicotinamide adenine dinucleotide - reduced + trans-Hex-2-enoyl-[acyl-carrier protein] → Hexanoyl-ACP (n-C6:0ACP) + Nicotinamide adenine dinucleotide | cytosol | 2.3.1.- | g.23426.CDS.2288 | -
3-oxoacyl-[acyl-carrier-protein] synthase (n-C8:0) | proton + Hexanoyl-ACP (n-C6:0ACP) + Malonyl-[acyl-carrier protein] → 3-Oxooctanoyl-[acyl-carrier protein] + acyl carrier protein + carbon dioxide | cytosol | 2.3.1.86 | (g.23426.CDS.947 and unknown gene) or g.23426.CDS.1328 | -
3-oxoacyl-[acyl-carrier-protein] reductase (n-C8:0) | 3-Oxooctanoyl-[acyl-carrier protein] + proton + Nicotinamide adenine dinucleotide phosphate - reduced ⇌ (R)-3-Hydroxyoctanoyl-[acyl-carrier protein] + Nicotinamide adenine dinucleotide phosphate | cytosol | 1.1.1.100, 2.3.1.-, 2.3.1.85 | g.23426.CDS.2369 or g.23426.CDS.433 or g.23426.CDS.769 or g.23426.CDS.2845 or g.23426.CDS.2493 or g.23426.CDS.1212 | -
3-hydroxyacyl-[acyl-carrier-protein] dehydratase (n-C8:0) | (R)-3-Hydroxyoctanoyl-[acyl-carrier protein] → Water + trans-Oct-2-enoyl-[acyl-carrier protein] | cytosol | 2.3.1.-, 2.3.1.85, 2.3.1.86 | - | -
enoyl-[acyl-carrier-protein] reductase (NADH) (n-C8:0) | proton + Nicotinamide adenine dinucleotide - reduced + trans-Oct-2-enoyl-[acyl-carrier protein] → Nicotinamide adenine dinucleotide + Octanoyl-ACP (n-C8:0ACP) | cytosol | 2.3.1.- | g.23426.CDS.2288 | -
3-oxoacyl-[acyl-carrier-protein] synthase (n-C10:0) | proton + Malonyl-[acyl-carrier protein] + Octanoyl-ACP (n-C8:0ACP) → 3-Oxodecanoyl-[acyl-carrier protein] + acyl carrier protein + carbon dioxide | cytosol | 2.3.1.86 | (g.23426.CDS.947 and unknown gene) or g.23426.CDS.1328 | -
3-oxoacyl-[acyl-carrier-protein] reductase (n-C10:0) | 3-Oxodecanoyl-[acyl-carrier protein] + proton + Nicotinamide adenine dinucleotide phosphate - reduced ⇌ (R)-3-Hydroxydecanoyl-[acyl-carrier protein] + Nicotinamide adenine dinucleotide phosphate | cytosol | 1.1.1.100, 2.3.1.-, 2.3.1.85 | g.23426.CDS.2369 or g.23426.CDS.1212 or g.23426.CDS.2493 or g.23426.CDS.2845 or g.23426.CDS.769 or g.23426.CDS.433 | -
3-hydroxyacyl-[acyl-carrier-protein] dehydratase (n-C10:0) | (R)-3-Hydroxydecanoyl-[acyl-carrier protein] → Water + trans-Dec-2-enoyl-[acyl-carrier protein] | cytosol | 2.3.1.-, 2.3.1.85, 2.3.1.86 | - | -
enoyl-[acyl-carrier-protein] reductase (NADH) (n-C10:0) | proton + Nicotinamide adenine dinucleotide - reduced + trans-Dec-2-enoyl-[acyl-carrier protein] → Decanoyl-ACP (n-C10:0ACP) + Nicotinamide adenine dinucleotide | cytosol | 2.3.1.- | g.23426.CDS.2288 | -
3-oxoacyl-[acyl-carrier-protein] synthase (n-C12:0) | Decanoyl-ACP (n-C10:0ACP) + proton + Malonyl-[acyl-carrier protein] → 3-Oxododecanoyl-[acyl-carrier protein] + acyl carrier protein + carbon dioxide | cytosol | 2.3.1.86 | (unknown gene and g.23426.CDS.947) or g.23426.CDS.1328 | -
3-oxoacyl-[acyl-carrier-protein] reductase (n-C12:0) | 3-Oxododecanoyl-[acyl-carrier protein] + proton + Nicotinamide adenine dinucleotide phosphate - reduced ⇌ (R)-3-Hydroxydodecanoyl-[acyl-carrier protein] + Nicotinamide adenine dinucleotide phosphate | cytosol | 1.1.1.100, 2.3.1.-, 2.3.1.85 | g.23426.CDS.2369 or g.23426.CDS.2845 or g.23426.CDS.2493 or g.23426.CDS.1212 or g.23426.CDS.769 or g.23426.CDS.433 | -
3-hydroxyacyl-[acyl-carrier-protein] dehydratase (n-C12:0) | (R)-3-Hydroxydodecanoyl-[acyl-carrier protein] → Water + trans-Dodec-2-enoyl-[acyl-carrier protein] | cytosol | 2.3.1.-, 2.3.1.85, 2.3.1.86 | - | -
enoyl-[acyl-carrier-protein] reductase (NADH) (n-C12:0) | proton + Nicotinamide adenine dinucleotide - reduced + trans-Dodec-2-enoyl-[acyl-carrier protein] → Dodecanoyl-ACP (n-C12:0ACP) + Nicotinamide adenine dinucleotide | cytosol | 2.3.1.- | g.23426.CDS.2288 | -